Phosphatidylcholine Biosynthesis PC(18:3(6Z,9Z,12Z)/22:5(7Z,10Z,13Z,16Z,19Z)) (SMP0086984, PW088003)

Organism: Rattus norvegicus
Category: Metabolite Pathway / Metabolic

Summary
Phosphatidylcholines (PC) are a class of phospholipids that incorporate a phosphocholine headgroup into a diacylglycerol backbone. They are the most abundant phospholipid in eukaryotic cell membranes and has both structural and signalling roles. In eukaryotes, there exist two phosphatidylcholine biosynthesis pathways: the Kennedy pathway and the methylation pathway. The Kennedy pathway begins with the direct phosphorylation of free choline into phosphocholine followed by conversion into CDP-choline and subsequently phosphatidylcholine. It is the major synthesis route in animals. The methylation pathway involves the 3 successive methylations of phosphatidylethanolamine to form phosphatidylcholine. The first reaction of the Kennedy pathway involves the cytosol-localized enzyme choline/ethanolamine kinase catalyzing the conversion of choline into phosphocholine. Second, choline-phosphate cytidylyltransferase, localized to the endoplasmic reticulum membrane, catalyzes the conversion of phosphocholine to CDP-choline. Last, choline/ethanolaminephosphotransferase catalyzes phosphatidylcholine biosynthesis from CDP-choline. It requires either magnesium or manganese ions as cofactors. A parallel Kennedy pathway forms phosphatidylethanolamine from ethanolamine - the only difference being a different enzyme, ethanolamine-phosphate cytidylyltransferase, catalyzing the second step. Phosphatidylethanolamine is also synthesized from phosphatidylserine in the mitochondrial membrane by phosphatidylserine decarboxylase. Phosphatidylethanolamine funnels into the methylation pathway in which phosphatidylethanolamine N-methyltransferase (PEMT) then catalyzes three sequential N-methylation steps to convert phosphatidylethanolamine to phosphatidylcholine. PEMT uses S-adenosyl-L-methionine as a methyl donor.

Steps
1. PS(18:3(6Z,9Z,12Z)/22:5(7Z,10Z,13Z,16Z,19Z)) => Carbon dioxide + PE(18:3(6Z,9Z,12Z)/22:5(7Z,10Z,13Z,16Z,19Z)); enzyme: Phosphatidylserine decarboxylase proenzyme, mitochondrial (Pisd)
2. Transport: PE(18:3(6Z,9Z,12Z)/22:5(7Z,10Z,13Z,16Z,19Z)) [Endoplasmic Reticulum Membrane] => PE(18:3(6Z,9Z,12Z)/22:5(7Z,10Z,13Z,16Z,19Z)) [Mitochondrial membrane]
3. Transport: PE(18:3(6Z,9Z,12Z)/22:5(7Z,10Z,13Z,16Z,19Z)) [Mitochondrial Inner Membrane] => PE(18:3(6Z,9Z,12Z)/22:5(7Z,10Z,13Z,16Z,19Z)) [Mitochondrial membrane]
4. PE(18:3(6Z,9Z,12Z)/22:5(7Z,10Z,13Z,16Z,19Z)) + S-Adenosylmethionine => S-Adenosylhomocysteine + PE-NMe(18:3(6Z,9Z,12Z)/22:5(7Z,10Z,13Z,16Z,19Z)); enzyme: Phosphatidylethanolamine N-methyltransferase (Pemt)
5. S-Adenosylmethionine + PE-NMe(18:3(6Z,9Z,12Z)/22:5(7Z,10Z,13Z,16Z,19Z)) => S-Adenosylhomocysteine + PE-NMe2(18:3(6Z,9Z,12Z)/22:5(7Z,10Z,13Z,16Z,19Z)); enzyme: Phosphatidylethanolamine N-methyltransferase (Pemt); EC 2.1.1.71
6. PE-NMe2(18:3(6Z,9Z,12Z)/22:5(7Z,10Z,13Z,16Z,19Z)) + S-Adenosylmethionine => S-Adenosylhomocysteine + PC(18:3(6Z,9Z,12Z)/22:5(7Z,10Z,13Z,16Z,19Z)); enzyme: Phosphatidylethanolamine N-methyltransferase (Pemt); EC 2.1.1.71
7. Transport: PC(18:3(6Z,9Z,12Z)/22:5(7Z,10Z,13Z,16Z,19Z)) [Endoplasmic Reticulum Membrane] => PC(18:3(6Z,9Z,12Z)/22:5(7Z,10Z,13Z,16Z,19Z)) [Mitochondrial membrane]
8. Ethanolamine + Adenosine triphosphate => Adenosine diphosphate + Hydrogen Ion + O-Phosphoethanolamine; enzyme: Choline/ethanolamine kinase (Chka); EC 2.7.1.82
9. Cytidine triphosphate + O-Phosphoethanolamine => CDP-Ethanolamine + Pyrophosphate; enzyme: Ethanolamine-phosphate cytidylyltransferase (Pcyt2); EC 2.7.7.14
10. CDP-Ethanolamine + DG(18:3(6Z,9Z,12Z)/22:5(7Z,10Z,13Z,16Z,19Z)/0:0) => Cytidine monophosphate + PE(18:3(6Z,9Z,12Z)/22:5(7Z,10Z,13Z,16Z,19Z)); enzyme: Cholinephosphotransferase 1 (Chpt1)
11. Choline + Adenosine triphosphate => Adenosine diphosphate + Phosphorylcholine; enzyme: Choline/ethanolamine kinase (Chka)
12. Cytidine triphosphate + Phosphorylcholine => CDP-Choline + Pyrophosphate; enzyme: Choline-phosphate cytidylyltransferase (Pcyt1a); EC 2.7.7.15
13. DG(18:3(6Z,9Z,12Z)/22:5(7Z,10Z,13Z,16Z,19Z)/0:0) + CDP-Choline => Cytidine monophosphate + PC(18:3(6Z,9Z,12Z)/22:5(7Z,10Z,13Z,16Z,19Z)) + Hydrogen Ion; enzyme: Cholinephosphotransferase 1 (Chpt1)

Proteins
Phosphatidylethanolamine N-methyltransferase (Pemt, Q08388); Phosphatidylserine decarboxylase proenzyme, mitochondrial (Pisd, D3ZAW2); Choline-phosphate cytidylyltransferase A (Pcyt1a, P19836); Ethanolamine-phosphate cytidylyltransferase (Pcyt2, O88637); Choline kinase alpha (Chka, Q01134); Cholinephosphotransferase 1 (Chpt1, Q66H21)

Metabolites
Adenosine diphosphate; Adenosine triphosphate; CDP-Choline; CDP-Ethanolamine; Carbon dioxide; Choline; Cytidine monophosphate; Cytidine triphosphate; DG(18:3(6Z,9Z,12Z)/22:5(7Z,10Z,13Z,16Z,19Z)/0:0); Ethanolamine; Hydrogen Ion; O-Phosphoethanolamine; PC(18:3(6Z,9Z,12Z)/22:5(7Z,10Z,13Z,16Z,19Z)); PE(18:3(6Z,9Z,12Z)/22:5(7Z,10Z,13Z,16Z,19Z)); PE-NMe(18:3(6Z,9Z,12Z)/22:5(7Z,10Z,13Z,16Z,19Z)); PE-NMe2(18:3(6Z,9Z,12Z)/22:5(7Z,10Z,13Z,16Z,19Z)); PS(18:3(6Z,9Z,12Z)/22:5(7Z,10Z,13Z,16Z,19Z)); Phosphorylcholine; Pyrophosphate; S-Adenosylhomocysteine; S-Adenosylmethionine

References
PMID 10493918, PMID 15489334, PMID 22673903, PMID 2166941, PMID 8381041